Pathway: Mismatch repair - Brucella abortus bv. 6 870
KEGG pathway babr03430
Organism: Brucella abortus bv. 6 870 (Prokaryotes > Bacteria > Alphaproteobacteria > Brucella)
Derived from the reference map by orthology, which does not show that the pathway is active here.
Class: Genetic Information Processing > Replication and repair

DNA mismatch repair (MMR) is a highly conserved biological pathway that plays a key role in maintaining genomic stability. MMR corrects DNA mismatches generated during DNA replication, thereby preventing mutations from becoming permanent in dividing cells. MMR also suppresses homologous recombination and was recently shown to play a role in DNA damage signaling. Defects in MMR are associated with genome-wide instability, predisposition to certain types of cancer including HNPCC, resistance to certain chemotherapeutic agents, and abnormalities in meiosis and sterility in mammalian systems. The Escherichia coli MMR pathway has been extensively studied and is well characterized. In E. coli, the mismatch-activated MutS-MutL-ATP complex licenses MutH to incise the nearest unmethylated GATC sequence. UvrD and an exonuclease generate a gap. This gap is filled by pol III and DNA ligase. The GATC sites are then methylated by Dam. Several human MMR proteins have been identified based on their homology to E. coli MMR proteins. These include human homologs of MutS and MutL. Although E. coli MutS and MutL proteins are homodimers, human MutS and MutL homologs are heterodimers. The role of hemimethylated dGATC sites as a signal for strand discrimination is not conserved from E. coli to human. Human MMR is presumed to be nick-directed in vivo, and is thought to discriminate daughter and template strands using a strand-specific nick.

## Genes
mutS (DO74_1717): DNA mismatch repair protein MutS [K03555]
mutL (DO74_2239): DNA mismatch repair MutL family protein [K03572]
DO74_492: hypothetical protein [K03657; EC 5.6.2.4]
xseA (DO74_2876): exodeoxyribonuclease VII, large subunit [K03601; EC 3.1.11.6]
xseB (DO74_1421): exodeoxyribonuclease VII, small subunit [K03602; EC 3.1.11.6]
recJ (DO74_624): single-stranded-DNA-specific exonuclease RecJ [K07462; EC 3.1.-.-]
ssb4 (DO74_780): single-stranded DNA-binding protein [K03111]
dnaE (DO74_1049): DNA polymerase III, alpha subunit [K02337; EC 2.7.7.7]
dnaN (DO74_1858): DNA polymerase III, beta subunit [K02338; EC 2.7.7.7]
dnaX (DO74_1827): DNA polymerase III, subunit gamma and tau [K02343; EC 2.7.7.7]
holA (DO74_1986): DNA polymerase III, delta subunit [K02340; EC 2.7.7.7]
holB (DO74_889): DNA polymerase III, delta' subunit [K02341; EC 2.7.7.7]
dnaQ (DO74_1970): DNA polymerase III, epsilon subunit [K02342; EC 2.7.7.7]
DO74_2642: exonuclease family protein [K02342; EC 2.7.7.7]
DO74_3004: exonuclease, DNA polymerase III, epsilon subunit family domain protein [K02342; EC 2.7.7.7]
DO74_1180: DNA polymerase III chi subunit, HolC family protein [K02339; EC 2.7.7.7]
ligA (DO74_485): DNA ligase, NAD-dependent [K01972; EC 6.5.1.2]
